Tyrosine metabolism in Salmonella enterica subsp enterica serovar Enteritidis str CDC 2010K 1441
Subsystem of AGORA2 Salmonella enterica subsp enterica serovar Enteritidis str CDC 2010K 1441, a genome-scale metabolic model of Salmonella enterica subsp enterica serovar Enteritidis str CDC 2010K 1441, version 2.01. It holds 14 reactions and 17 genes.

reaction | equation | compartment | EC | gene rule | PMID
3HPHACOX: 3-Hydroxyphenylacetate,NADH:oxygen oxidoreductase (3-hydroxylating) | 3-Hydroxyphenylacetate + H+ + NADH + O2 → (3,4-dihydroxyphenyl)acetate + H2O + NAD+ | cytosol | 1.14.13.3 | SEEE1441_RS44450 | -
DHPDO: 3,4-dihydroxyphenylacetate 2,3-dioxygenase | (3,4-dihydroxyphenyl)acetate + O2 → 5-Carboxymethyl-2-hydroxymuconate semialdehyde + H+ | cytosol | 1.13.11.15 | SEEE1441_RS44470 | -
4C2HM6SADH: 4 carboxy 2 hydroxymuconate 6 semialdehyde dehydrogenase | 5-Carboxymethyl-2-hydroxymuconate semialdehyde + H2O + NAD+ → 5-Carboxymethyl-2-hydroxymuconate + 2 H+ + NADH | cytosol | 1.1.1.312 | SEEE1441_RS44465 | -
5CM2HMUDI: 5 carboxymethyl 2 hydroxymuconate delta isomerase | 5-Carboxymethyl-2-hydroxymuconate ⇌ 5-Carboxy-2-oxohept-3-enedioate | cytosol | 5.3.3.10 | SEEE1441_RS44475 | -
5C2O3EDDC: 5 carboxy 2 oxohept 3 enedioate decarboxylation | 5-Carboxy-2-oxohept-3-enedioate + H+ → 2-Hydroxyhepta-2-4-dienedioate + CO2 | cytosol | 4.1.1.68 | SEEE1441_RS44460 | -
HHDDI: 2-hydroxyhepta-2,4-diene-1,7-dioate isomerase | 2-Hydroxyhepta-2-4-dienedioate ⇌ 2-Oxohept-3-ene-1,7-dioate | cytosol | 4.1.1.68 | SEEE1441_RS44460 | -
OHEDH: 2-oxo-hept-3-ene-1,7-dioate hydratase | 2-Oxohept-3-ene-1,7-dioate + H2O → 2,4-Dihydroxyhept-2-enedioate | cytosol | 4.2.1.- | SEEE1441_RS44480 | -
DHEDAA: 2,4-dihydroxyhept-2-ene-1,7-dioic acid aldolase | 2,4-Dihydroxyhept-2-enedioate → Pyruvate + Succinic semialdehyde | cytosol | 4.1.2.52 | SEEE1441_RS44485 | -
4HP34DHPD: 4-hydroxyphenylacetate,nadh[c]:oxygen oxidoreductase (3-hydroxylating) | 4-hydroxyphenylacetate + H+ + NADH + O2 → (3,4-dihydroxyphenyl)acetate + H2O + NAD+ | cytosol | 1.14.13.3 | SEEE1441_RS44450 | -
L_AROND: Arogenate dehydrogenase (NAD+) | L-Arogenate + NAD+ ⇌ CO2 + NADH + L-tyrosine | cytosol | 1.3.1.43 | 882878.3.2547_10_23.peg | -
2IMZS: 2-iminoacetate synthase | S-Adenosyl-L-methionine + NADPH + L-tyrosine ⇌ 5-Deoxyadenosine + H+ + Iminoglycine + L-methionine + NADP+ + p-Cresol | cytosol | - | 882878.3.4101.peg | -
TYRTA: Tyrosine Transaminase | 2-Oxoglutarate + L-tyrosine ⇌ 3-(4-hydroxyphenyl)pyruvate + L-glutamate | cytosol | 2.6.1.1, 2.6.1.5, 2.6.1.57, 2.6.1.9 | 882878.3.1245_21.peg or 882878.3.1516_16.peg or 882878.3.2138_21.peg or 882878.3.2654_21.peg or 882878.3.3298_21.peg or 882878.3.4319_21.peg or 882878.3.875_20.peg | -
PPND: prephenate dehydrogenase | NAD+ + Prephenate → 3-(4-hydroxyphenyl)pyruvate + CO2 + NADH | cytosol | 1.3.1.12 | 882878.3.2547_10_23.peg | -
PPND2: PrephenateNADP+ oxidoreductase(decarboxylating) | NADP+ + Prephenate → 3-(4-hydroxyphenyl)pyruvate + CO2 + NADPH | cytosol | 1.3.1.13 | SEEE1441_RS35980 | -